A KEGG organism pathway
Organism: Mannheimia haemolytica D153 (Prokaryotes > Bacteria > other Gammaproteobacteria > Mannheimia)
Projected from a reference pathway through KEGG orthologs, so not all of it need apply to this organism.

[Reaction sequence 1]
1. beta-D-Glucose 6-phosphate => D-Glucono-1,5-lactone 6-phosphate. beta-D-Glucose 6-phosphate + NADP+ <=> D-Glucono-1,5-lactone 6-phosphate + NADPH + H+ (R02736, EC 1.1.1.363, 1.1.1.49). Catalysed by glucose-6-phosphate 1-dehydrogenase: F382_05695. Alternatively: beta-D-Glucose 6-phosphate + NAD+ <=> D-Glucono-1,5-lactone 6-phosphate + NADH + H+ (R10907, EC 1.1.1.363). Catalysed by glucose-6-phosphate 1-dehydrogenase: F382_05695.
2. D-Glucono-1,5-lactone 6-phosphate => 6-Phospho-D-gluconate. D-Glucono-1,5-lactone 6-phosphate + H2O <=> 6-Phospho-D-gluconate (R02035, EC 3.1.1.31). Catalysed by 6-phosphogluconolactonase: F382_05690.
3. 6-Phospho-D-gluconate => D-Ribulose 5-phosphate. 6-Phospho-D-gluconate + NADP+ <=> D-Ribulose 5-phosphate + CO2 + NADPH + H+ (R01528, EC 1.1.1.44). Catalysed by 6-phosphogluconate dehydrogenase: F382_05675. Alternatively: 6-Phospho-D-gluconate + NAD+ <=> D-Ribulose 5-phosphate + CO2 + NADH + H+ (R10221, EC 1.1.1.343). Catalysed by 6-phosphogluconate dehydrogenase: F382_05675.
4. D-Ribulose 5-phosphate <=> D-Xylulose 5-phosphate (R01529, EC 5.1.3.1). Catalysed by ribulose-phosphate 3-epimerase: F382_06075.
5. From the product of step 3: D-Ribulose 5-phosphate <=> D-Ribose 5-phosphate. D-Ribose 5-phosphate <=> D-Ribulose 5-phosphate (R01056, EC 5.3.1.6). Catalysed by ribose 5-phosphate isomerase A: F382_10115.
6. D-Ribose 5-phosphate + D-Xylulose 5-phosphate <=> Sedoheptulose 7-phosphate + D-Glyceraldehyde 3-phosphate. Sedoheptulose 7-phosphate + D-Glyceraldehyde 3-phosphate <=> D-Ribose 5-phosphate + D-Xylulose 5-phosphate (R01641, EC 2.2.1.1). Catalysed by transketolase: F382_12095.
7. Sedoheptulose 7-phosphate + D-Glyceraldehyde 3-phosphate <=> D-Erythrose 4-phosphate + D-Fructose 6-phosphate (R08575, EC 2.2.1.2). Catalysed by transaldolase: F382_06610.
8. D-Erythrose 4-phosphate + D-Xylulose 5-phosphate <=> D-Fructose 6-phosphate + D-Glyceraldehyde 3-phosphate. D-Fructose 6-phosphate + D-Glyceraldehyde 3-phosphate <=> D-Erythrose 4-phosphate + D-Xylulose 5-phosphate (R01067, EC 2.2.1.1). Catalysed by transketolase: F382_12095.
9. D-Fructose 6-phosphate <=> alpha-D-Glucose 6-phosphate. alpha-D-Glucose 6-phosphate <=> D-Fructose 6-phosphate (R13199, EC 5.3.1.9). Catalysed by glucose-6-phosphate isomerase: F382_04160.
10. alpha-D-Glucose 6-phosphate <=> beta-D-Glucose 6-phosphate (R02739, EC 5.3.1.9). Catalysed by glucose-6-phosphate isomerase: F382_04160.

[Reaction sequence 2]
1. Acetyl-CoA + Oxaloacetate <=> Citrate. Citrate + CoA <=> Acetyl-CoA + H2O + Oxaloacetate (R00351, EC 2.3.3.1). Catalysed by citrate synthase: gltA (F382_01420).
2. Citrate => Isocitrate. Citrate <=> cis-Aconitate + H2O (R01325, EC 4.2.1.3). Catalysed by aconitate hydratase 2 / 2-methylisocitrate dehydratase: F382_01410. Then: Isocitrate <=> cis-Aconitate + H2O (R01900, EC 4.2.1.3). Catalysed by aconitate hydratase 2 / 2-methylisocitrate dehydratase: F382_01410. Alternatively: Citrate <=> Isocitrate (R01324, EC 4.2.1.3). Catalysed by aconitate hydratase 2 / 2-methylisocitrate dehydratase: F382_01410.
3. Isocitrate => 2-Oxoglutarate. Isocitrate + NADP+ <=> Oxalosuccinate + NADPH + H+ (R01899, EC 1.1.1.42). Catalysed by isocitrate dehydrogenase: F382_01415. Then: Oxalosuccinate <=> 2-Oxoglutarate + CO2 (R00268, EC 1.1.1.42). Catalysed by isocitrate dehydrogenase: F382_01415. Alternatively: Isocitrate + NADP+ <=> 2-Oxoglutarate + CO2 + NADPH + H+ (R00267, EC 1.1.1.42). Catalysed by isocitrate dehydrogenase: F382_01415.
4. 2-Oxoglutarate + Enzyme N6-(lipoyl)lysine => [Dihydrolipoyllysine-residue succinyltransferase] S-succinyldihydrolipoyllysine. 2-Oxoglutarate + Thiamin diphosphate <=> 3-Carboxy-1-hydroxypropyl-ThPP + CO2 (R00621, EC 1.2.4.2). Catalysed by 2-oxoglutarate dehydrogenase E1 component: F382_02350. Then: 3-Carboxy-1-hydroxypropyl-ThPP + Enzyme N6-(lipoyl)lysine <=> [Dihydrolipoyllysine-residue succinyltransferase] S-succinyldihydrolipoyllysine + Thiamin diphosphate (R03316, EC 1.2.4.2). Catalysed by 2-oxoglutarate dehydrogenase E1 component: F382_02350. Alternatively: 2-Oxoglutarate + Enzyme N6-(lipoyl)lysine <=> [Dihydrolipoyllysine-residue succinyltransferase] S-succinyldihydrolipoyllysine + CO2 (R01700, EC 1.2.4.2). Catalysed by 2-oxoglutarate dehydrogenase E1 component: F382_02350.
5. [Dihydrolipoyllysine-residue succinyltransferase] S-succinyldihydrolipoyllysine => Succinyl-CoA + Enzyme N6-(dihydrolipoyl)lysine. Succinyl-CoA + Enzyme N6-(dihydrolipoyl)lysine <=> CoA + [Dihydrolipoyllysine-residue succinyltransferase] S-succinyldihydrolipoyllysine (R02570, EC 2.3.1.61). Catalysed by 2-oxoglutarate dehydrogenase E2 component (dihydrolipoamide succinyltransferase): F382_02355.
6. Enzyme N6-(dihydrolipoyl)lysine => Enzyme N6-(lipoyl)lysine. Enzyme N6-(dihydrolipoyl)lysine + NAD+ <=> Enzyme N6-(lipoyl)lysine + NADH + H+ (R07618, EC 1.8.1.4). Catalysed by dihydrolipoyl dehydrogenase: F382_00180.
7. Succinyl-CoA <=> Succinate. ATP + Succinate + CoA <=> ADP + Orthophosphate + Succinyl-CoA (R00405, EC 6.2.1.5). Catalysed by succinyl-CoA synthetase alpha subunit: F382_02365; succinyl-CoA synthetase beta subunit: sucC (F382_02360).
8. Succinate <=> Fumarate. Quinone + Succinate <=> Hydroquinone + Fumarate (R02164, EC 1.3.5.1). Catalysed by succinate dehydrogenase flavoprotein subunit: F382_08470; succinate dehydrogenase iron-sulfur subunit: F382_08475; succinate dehydrogenase subunit C: F382_08480; succinate dehydrogenase subunit D: F382_08485.
9. Fumarate <=> (S)-Malate. (S)-Malate <=> Fumarate + H2O (R01082, EC 4.2.1.2). Catalysed by fumarate hydratase, class II: F382_08555.
10. (S)-Malate <=> Oxaloacetate. (S)-Malate + NAD+ <=> Oxaloacetate + NADH + H+ (R00342, EC 1.1.1.37). Catalysed by malate dehydrogenase: F382_05065.

[Reaction sequence 3]
1. Glycerone phosphate <=> D-Glyceraldehyde 3-phosphate. D-Glyceraldehyde 3-phosphate <=> Glycerone phosphate (R01015, EC 5.3.1.1). Catalysed by triosephosphate isomerase (TIM): F382_06025.
2. D-Glyceraldehyde 3-phosphate <=> 3-Phospho-D-glyceroyl phosphate. D-Glyceraldehyde 3-phosphate + Orthophosphate + NAD+ <=> 3-Phospho-D-glyceroyl phosphate + NADH + H+ (R01061, EC 1.2.1.12). Catalysed by glyceraldehyde 3-phosphate dehydrogenase (phosphorylating): F382_02245.
3. 3-Phospho-D-glyceroyl phosphate <=> 3-Phospho-D-glycerate. ATP + 3-Phospho-D-glycerate <=> ADP + 3-Phospho-D-glyceroyl phosphate (R01512, EC 2.7.2.3). Catalysed by phosphoglycerate kinase: F382_04300.
4. 3-Phospho-D-glycerate <=> 2-Phospho-D-glycerate. 2-Phospho-D-glycerate <=> 3-Phospho-D-glycerate (R01518, EC 5.4.2.11). Catalysed by 2,3-bisphosphoglycerate-dependent phosphoglycerate mutase: gpmA (F382_02685).
5. 2-Phospho-D-glycerate <=> Phosphoenolpyruvate. 2-Phospho-D-glycerate <=> Phosphoenolpyruvate + H2O (R00658, EC 4.2.1.11). Catalysed by enolase 1/2/3: eno (F382_11795).
6. Phosphoenolpyruvate => Pyruvate. ATP + Pyruvate <=> ADP + Phosphoenolpyruvate (R00200, EC 2.7.1.40). Catalysed by pyruvate kinase: F382_04470.

[Reaction sequence 4]
1. 3-Phospho-D-glycerate => 3-Phosphonooxypyruvate. 3-Phospho-D-glycerate + NAD+ <=> 3-Phosphonooxypyruvate + NADH + H+ (R01513, EC 1.1.1.95). Catalysed by D-3-phosphoglycerate dehydrogenase / 2-oxoglutarate reductase: F382_10120.
2. 3-Phosphonooxypyruvate => O-Phospho-L-serine. O-Phospho-L-serine + 2-Oxoglutarate <=> 3-Phosphonooxypyruvate + L-Glutamate (R04173, EC 2.6.1.52). Catalysed by phosphoserine aminotransferase: F382_00260.
3. O-Phospho-L-serine => L-Serine. O-Phospho-L-serine + H2O <=> L-Serine + Orthophosphate (R00582, EC 3.1.3.3). Catalysed by phosphoserine phosphatase: F382_05085.

[Reaction sequence 5]
1. L-Serine => O-Acetyl-L-serine. L-Serine + Acetyl-CoA <=> O-Acetyl-L-serine + CoA (R00586, EC 2.3.1.30). Catalysed by serine O-acetyltransferase: F382_05885.
2. O-Acetyl-L-serine + Hydrogen sulfide => L-Cysteine. O-Acetyl-L-serine + Hydrogen sulfide <=> L-Cysteine + Acetate (R00897, EC 2.5.1.47). Catalysed by cysteine synthase: F382_03930.

[Reaction sequence 6]
1. Acetyl-CoA <=> Acetyl phosphate. Acetyl-CoA + Orthophosphate <=> CoA + Acetyl phosphate (R00230, EC 2.3.1.8). Catalysed by phosphate acetyltransferase: F382_01295.
2. Acetyl phosphate <=> Acetate. ATP + Acetate <=> ADP + Acetyl phosphate (R00315, EC 2.7.2.1). Catalysed by acetate kinase: F382_01300.

[Reaction sequence 7 (genes listed for only part of it)]
1. CO2 + D-Ribulose 1,5-bisphosphate => 3-Phospho-D-glycerate. Reaction R00024. No gene is listed for this step.
2. 3-Phospho-D-glycerate <=> 3-Phospho-D-glyceroyl phosphate. Reaction R01512 (F382_04300), as in step 3 of reaction sequence 3.
3. 3-Phospho-D-glyceroyl phosphate <=> D-Glyceraldehyde 3-phosphate. Reaction R01061 (F382_02245), as in step 2 of reaction sequence 3.
4. D-Glyceraldehyde 3-phosphate <=> Glycerone phosphate. Reaction R01015 (F382_06025), as in step 1 of reaction sequence 3.
5. D-Glyceraldehyde 3-phosphate + Glycerone phosphate <=> D-Fructose 1,6-bisphosphate. D-Fructose 1,6-bisphosphate <=> Glycerone phosphate + D-Glyceraldehyde 3-phosphate (R01068, EC 4.1.2.13). Catalysed by fructose-bisphosphate aldolase, class II: F382_04295.
6. D-Fructose 1,6-bisphosphate => D-Fructose 6-phosphate. D-Fructose 1,6-bisphosphate + H2O <=> D-Fructose 6-phosphate + Orthophosphate (R00762, EC 3.1.3.11). Catalysed by fructose-1,6-bisphosphatase I: F382_09885.
7. D-Fructose 6-phosphate + D-Glyceraldehyde 3-phosphate <=> D-Erythrose 4-phosphate + D-Xylulose 5-phosphate. Reaction R01067 (F382_12095), as in step 8 of reaction sequence 1.
8. D-Erythrose 4-phosphate + Glycerone phosphate => Sedoheptulose 1,7-bisphosphate. Sedoheptulose 1,7-bisphosphate <=> Glycerone phosphate + D-Erythrose 4-phosphate (R01829, EC 4.1.2.13). Catalysed by fructose-bisphosphate aldolase, class II: F382_04295.
9. From the product of step 7: D-Erythrose 4-phosphate + D-Fructose 6-phosphate <=> Sedoheptulose 7-phosphate + D-Glyceraldehyde 3-phosphate. Reaction R08575 (F382_06610), as in step 7 of reaction sequence 1.
10. From the product of step 8: Sedoheptulose 1,7-bisphosphate => Sedoheptulose 7-phosphate. Reaction R01845. No gene is listed for this step.
11. Sedoheptulose 7-phosphate + D-Glyceraldehyde 3-phosphate <=> D-Ribose 5-phosphate + D-Xylulose 5-phosphate. Reaction R01641 (F382_12095), as in step 6 of reaction sequence 1.
12. D-Ribose 5-phosphate <=> D-Ribulose 5-phosphate. Reaction R01056 (F382_10115), as in step 5 of reaction sequence 1.
13. From the product of step 11: D-Xylulose 5-phosphate <=> D-Ribulose 5-phosphate. Reaction R01529 (F382_06075), as in step 4 of reaction sequence 1.
14. D-Ribulose 5-phosphate => D-Ribulose 1,5-bisphosphate. Reaction R01523. No gene is listed for this step.

[Reaction sequence 8 (genes listed for only part of it)]
1. Glycine => L-Serine. 5,10-Methylenetetrahydrofolate + Glycine + H2O <=> Tetrahydrofolate + L-Serine (R00945, EC 2.1.2.1). Catalysed by glycine hydroxymethyltransferase: F382_04865.
2. L-Serine => Hydroxypyruvate. Reaction R00588. No gene is listed for this step.
3. Hydroxypyruvate => D-Glycerate. D-Glycerate + NAD+ <=> Hydroxypyruvate + NADH + H+ (R01388, EC 1.1.1.29). Catalysed by glycerate dehydrogenase: F382_04950.
4. D-Glycerate => 2-Phospho-D-glycerate. Reaction R08572. No gene is listed for this step.
5. 2-Phospho-D-glycerate <=> Phosphoenolpyruvate. Reaction R00658 (eno), as in step 5 of reaction sequence 3.
6. Phosphoenolpyruvate => Oxaloacetate. Orthophosphate + Oxaloacetate <=> H2O + Phosphoenolpyruvate + CO2 (R00345, EC 4.1.1.31). Catalysed by phosphoenolpyruvate carboxylase: F382_03140.
7. Oxaloacetate <=> (S)-Malate. Reaction R00342 (F382_05065), as in step 10 of reaction sequence 2.
8. (S)-Malate => L-Malyl-CoA. Reaction R01256. No gene is listed for this step.
9. L-Malyl-CoA <=> Glyoxylate. Reaction R00473. No gene is listed for this step.
10. Glyoxylate => Glycine. Reaction R00588. No gene is listed for this step.

[Reaction sequence 9 (genes listed for only part of it)]
1. D-Gluconic acid => 2-Dehydro-3-deoxy-D-gluconate. Reaction R01538. No gene is listed for this step.
2. 2-Dehydro-3-deoxy-D-gluconate => 2-Dehydro-3-deoxy-6-phospho-D-gluconate. ATP + 2-Dehydro-3-deoxy-D-gluconate <=> ADP + 2-Dehydro-3-deoxy-6-phospho-D-gluconate (R01541, EC 2.7.1.45). Catalysed by 2-dehydro-3-deoxygluconokinase: F382_08295.
3. 2-Dehydro-3-deoxy-6-phospho-D-gluconate <=> D-Glyceraldehyde 3-phosphate + Pyruvate (R05605, EC 4.1.2.14). Catalysed by 2-dehydro-3-deoxyphosphogluconate aldolase / (4S)-4-hydroxy-2-oxoglutarate aldolase: F382_08290.
4. D-Glyceraldehyde 3-phosphate <=> 3-Phospho-D-glyceroyl phosphate. Reaction R01061 (F382_02245), as in step 2 of reaction sequence 3.
5. 3-Phospho-D-glyceroyl phosphate <=> 3-Phospho-D-glycerate. Reaction R01512 (F382_04300), as in step 3 of reaction sequence 3.

[Further reactions]
* Acetyl-CoA => Malonyl-CoA. ATP + Acetyl-CoA + HCO3- <=> ADP + Orthophosphate + Malonyl-CoA (R00742, EC 6.4.1.2). Catalysed by acetyl-CoA carboxylase, biotin carboxylase subunit: F382_06815; acetyl-CoA carboxylase carboxyl transferase subunit alpha: F382_08715; acetyl-CoA carboxylase carboxyl transferase subunit beta: F382_01490; acetyl-CoA carboxylase biotin carboxyl carrier protein: F382_06810.
* D-Fructose 6-phosphate => D-Fructose 1,6-bisphosphate. ATP + D-Fructose 6-phosphate <=> ADP + D-Fructose 1,6-bisphosphate (R00756, EC 2.7.1.11). Catalysed by 6-phosphofructokinase 1: F382_03485.
* Hydrogen peroxide => Oxygen. 2 Hydrogen peroxide <=> Oxygen + 2 H2O (R00009, EC 1.11.1.6). Catalysed by catalase: F382_06360.
* Glycine => Ammonia. Glycine + Tetrahydrofolate + NAD+ <=> 5,10-Methylenetetrahydrofolate + Ammonia + CO2 + NADH + H+ (R01221, EC 1.4.1.27). Catalysed by dihydrolipoyl dehydrogenase: F382_00180.
* 10-Formyltetrahydrofolate => 5,10-Methenyltetrahydrofolate. 5,10-Methenyltetrahydrofolate + H2O <=> 10-Formyltetrahydrofolate + H+ (R01655, EC 3.5.4.9). Catalysed by methylenetetrahydrofolate dehydrogenase (NADP+) / methenyltetrahydrofolate cyclohydrolase: F382_03495.
* 5,10-Methenyltetrahydrofolate => 5,10-Methylenetetrahydrofolate. 5,10-Methylenetetrahydrofolate + NADP+ <=> 5,10-Methenyltetrahydrofolate + NADPH (R01220, EC 1.5.1.5). Catalysed by methylenetetrahydrofolate dehydrogenase (NADP+) / methenyltetrahydrofolate cyclohydrolase: F382_03495.
* 5,10-Methylenetetrahydrofolate => 5-Methyltetrahydrofolate. 5-Methyltetrahydrofolate + NAD+ <=> 5,10-Methylenetetrahydrofolate + NADH + H+ (R07168, EC 1.5.1.54). Catalysed by methylenetetrahydrofolate reductase (NADH): metF (F382_11205).
* 3-Oxopropanoate => Acetyl-CoA. 3-Oxopropanoate + CoA + NAD+ <=> Acetyl-CoA + CO2 + NADH + H+ (R00705, EC 1.2.1.18, 1.2.1.27). Catalysed by malonate-semialdehyde dehydrogenase (acetylating) / methylmalonate-semialdehyde dehydrogenase: F382_06935.
* 3-Oxopropanoate => Acetyl-CoA. 3-Oxopropanoate + CoA + NADP+ <=> Acetyl-CoA + CO2 + NADPH + H+ (R00706, EC 1.2.1.18). Catalysed by malonate-semialdehyde dehydrogenase (acetylating) / methylmalonate-semialdehyde dehydrogenase: F382_06935.
* Oxaloacetate => Phosphoenolpyruvate. ATP + Oxaloacetate <=> ADP + Phosphoenolpyruvate + CO2 (R00341, EC 4.1.1.49). Catalysed by phosphoenolpyruvate carboxykinase (ATP): F382_13095.
* (S)-Malate <=> Pyruvate + CO2. (S)-Malate + NADP+ <=> Pyruvate + CO2 + NADPH + H+ (R00216, EC 1.1.1.40). Catalysed by malate dehydrogenase (oxaloacetate-decarboxylating)(NADP+): F382_02385.
* Dihydrolipoylprotein => Lipoylprotein. Dihydrolipoylprotein + NAD+ <=> Lipoylprotein + NADH + H+ (R03815, EC 1.8.1.4). Catalysed by dihydrolipoyl dehydrogenase: F382_00180.
* D-Ribose 5-phosphate <=> 5-Phospho-alpha-D-ribose 1-diphosphate. ATP + D-Ribose 5-phosphate <=> AMP + 5-Phospho-alpha-D-ribose 1-diphosphate (R01049, EC 2.7.6.1). Catalysed by ribose-phosphate pyrophosphokinase: F382_00160.
* (Z)-But-2-ene-1,2,3-tricarboxylate <=> (2S,3R)-3-Hydroxybutane-1,2,3-tricarboxylate. (2S,3R)-3-Hydroxybutane-1,2,3-tricarboxylate <=> (Z)-But-2-ene-1,2,3-tricarboxylate + H2O (R04425, EC 4.2.1.99). Catalysed by aconitate hydratase 2 / 2-methylisocitrate dehydratase: F382_01410.
* Pyruvate => Acetyl-CoA. Pyruvate + CoA + NAD+ <=> Acetyl-CoA + CO2 + NADH + H+ (R00209, EC 1.2.1.104). Catalysed by pyruvate dehydrogenase E1 component: aceE (F382_00170); dihydrolipoyl dehydrogenase: F382_00180; pyruvate dehydrogenase E2 component (dihydrolipoyllysine-residue acetyltransferase): aceF (F382_00175).
* 2-Oxoglutarate => Succinyl-CoA. 2-Oxoglutarate + CoA + NAD+ <=> Succinyl-CoA + CO2 + NADH + H+ (R08549, EC 1.2.1.105). Catalysed by 2-oxoglutarate dehydrogenase E1 component: F382_02350; dihydrolipoyl dehydrogenase: F382_00180; 2-oxoglutarate dehydrogenase E2 component (dihydrolipoamide succinyltransferase): F382_02355.
* alpha-D-Glucose 6-phosphate <=> beta-D-Fructose 6-phosphate (R02740, EC 5.3.1.9). Catalysed by glucose-6-phosphate isomerase: F382_04160.
* L-Serine => Ammonia + Pyruvate. L-Serine <=> Pyruvate + Ammonia (R00220, EC 4.3.1.17, 4.3.1.19). Catalysed by L-serine dehydratase: F382_11965; threonine dehydratase: F382_10105.
* Formate => CO2. Formate + NAD+ <=> H+ + CO2 + NADH (R00519, EC 1.17.1.9). Catalysed by formate dehydrogenase major subunit: F382_04245, F382_04250; formate dehydrogenase iron-sulfur subunit: F382_04255; formate dehydrogenase subunit gamma: F382_04260.
* D-Gluconic acid => 6-Phospho-D-gluconate. ATP + D-Gluconic acid <=> ADP + 6-Phospho-D-gluconate (R01737, EC 2.7.1.12). Catalysed by gluconokinase: idnK (F382_06970).
* Formaldehyde => Formate. S-Formylglutathione + H2O <=> Formate + Glutathione (R00527, EC 3.1.2.12). Catalysed by S-formylglutathione hydrolase: F382_06460.
* D-Glucono-1,5-lactone => D-Gluconic acid. D-Glucono-1,5-lactone + H2O <=> D-Gluconic acid (R01519, EC 3.1.1.17). Catalysed by gluconolactonase: F382_07995.

This pathway is Carbon metabolism - Mannheimia haemolytica D153.
KEGG pathway mhae01200
Class: Pathway map

[Modules complete in this genome]
* Serine biosynthesis, glycerate-3P => serine (M00020)
* Cysteine biosynthesis, serine => cysteine (M00021)
* Citrate cycle, first carbon oxidation, oxaloacetate => 2-oxoglutarate (M00010)
* Citrate cycle, second carbon oxidation, 2-oxoglutarate => oxaloacetate (M00011)
* Glycolysis, core module involving three-carbon compounds (M00002)
* Pentose phosphate pathway (Pentose phosphate cycle) (M00004)
* PRPP biosynthesis, ribose-5P => PRPP (M00005)
* Pentose phosphate pathway, oxidative phase, glucose-6P => ribulose-5P (M00006)
* Pentose phosphate pathway, non-oxidative phase, fructose-6P => ribose-5P (M00007)
* Citrate cycle (TCA cycle, Krebs cycle) (M00009)
* Phosphate acetyltransferase-acetate kinase pathway, acetyl-CoA => acetate (M00579)
* CAM (Crassulacean acid metabolism), dark (M00168)
* Pyruvate oxidation, pyruvate => acetyl-CoA (M00307)
